Riboflavin metabolism in Lactobacillus ruminis (strain ATCC 27782 / RF3)
Subsystem of Path2Models BMID000000142000, a genome-scale metabolic model of Lactobacillus ruminis (strain ATCC 27782 / RF3). It holds 4 reactions and 3 genes.
The model assigns no subsystems; reactions are grouped by the KEGG pathway of their KEGG reaction, so a group may be only a fragment of its pathway. Arrows are two-way because the pipeline did not curate directions.

1. ATP:FMN adenylyltransferase (MNXR55426_i), EC 2.7.7.2
   H(+) + ATP + flavin mononucleotide <=> diphosphate(3-) + FAD  (intracellular)
   Genes: ribF [LRC_10030]

2. ATP:riboflavin 5'-phosphotransferase (MNXR55877_i), EC 2.7.1.26
   H(+) + flavin mononucleotide + ADP <=> riboflavin + ATP  (intracellular)
   Genes: ribF [LRC_10030] or MetaCyc_GJVX_1052_MONOMER

3. CTP:riboflavin 5'-phosphotransferase (MNXR57281_i), EC 2.7.1.161
   H(+) + CDP + flavin mononucleotide <=> riboflavin + CTP(3-)  (intracellular)
   Genes: ribF [LRC_10030]

4. FMNH2:NADP+ oxidoreductase (MNXR55424_i), EC 1.5.1.-, 1.5.1.29, 1.5.1.38, 1.5.1.39
   2 H(+) + flavin mononucleotide + NADPH <=> FMNH2 + NADP(+)  (intracellular)
   Genes: MetaCyc_GJVX_2043_MONOMER

Genes: ribF, MetaCyc_GJVX_1052_MONOMER, MetaCyc_GJVX_2043_MONOMER